AGORA2 Escherichia coli P0298942 12: Purine catabolism
Organism: Escherichia coli P0298942 12
15 reactions and 16 genes.

reaction | equation | compartment | EC | gene rule | PMID
5AIZCDC: 5aizc decarboxylase | 5-amino-1-(5-phospho-D-ribosyl)imidazole-4-carboxylate + proton → 5-amino-1-(5-phospho-D-ribosyl)imidazole + Carbon dioxide | cytosol | 4.1.1.21 | (ECP029894212_RS21090 and ECP029894212_RS21085) or ECP029894212_RS21090 or ECP029894212_RS21085 | -
ADA: Adenosine Deaminase | Adenosine + Water + proton → Inosine + Ammonium | cytosol | 3.5.4.4 | ECP029894212_RS15885 | -
PUNP5: Purine-Nucleoside Phosphorylase (Inosine) | Inosine + hydrogenphosphate ⇌ Hypoxanthine + alpha-D-Ribose 1-phosphate | cytosol | 2.4.2.1, 2.4.2.15 | ECP029894212_RS01520 | -
PUNP6: Purine-Nucleoside Phosphorylase (Deoxyinosine) | Deoxyinosine + hydrogenphosphate ⇌ 2-Deoxy-D-ribose 1-phosphate + Hypoxanthine | cytosol | 2.4.2.1, 2.4.2.4 | ECP029894212_RS01520 | -
PUNP2: Purine-Nucleoside Phosphorylase (Deoxyadenosine) | 2-deoxyadenosine + hydrogenphosphate ⇌ 2-Deoxy-D-ribose 1-phosphate + Adenine | cytosol | 2.4.2.1 | ECP029894212_RS01520 | -
PUNP4: Purine-Nucleoside Phosphorylase (Deoxyguanosine) | Deoxyguanosine + hydrogenphosphate ⇌ 2-Deoxy-D-ribose 1-phosphate + Guanine | cytosol | 2.4.2.1, 2.4.2.4 | ECP029894212_RS01520 | -
GUAD: Guanine Deaminase | Guanine + Water + proton → Ammonium + Xanthine | cytosol | 3.5.4.3 | ECP029894212_RS09735 | -
XPPTr: Xanthine phosphoribosyltransferase, reversible | Diphosphate + Xanthosine 5-phosphate ⇌ 5-Phospho-alpha-D-ribose 1-diphosphate + Xanthine | cytosol | 2.4.2.22, 2.4.2.8 | ECP029894212_RS23035 or ECP029894212_RS22355 | -
r0502: Xanthine:NAD+ Oxidoreductase | Water + Nicotinamide adenine dinucleotide + Xanthine → proton + Nicotinamide adenine dinucleotide - reduced + Urate | cytosol | 1.17.1.4 | ECP029894212_RS22255 or (ECP029894212_RS09815 and ECP029894212_RS09810 and ECP029894212_RS09820) | -
PUNP3: Purine-Nucleoside Phosphorylase (Guanosine) | Guanosine + hydrogenphosphate ⇌ Guanine + alpha-D-Ribose 1-phosphate | cytosol | 2.4.2.1, 2.4.2.15 | ECP029894212_RS01520 | -
ADNUC: adenosine hydrolase | Adenosine + Water → Adenine + D-ribose | cytosol | 3.2.2.8 | ECP029894212_RS23495 or ECP029894212_RS12980 | -
ALLTN: allantoinase | Allantoin + Water → allantoate + proton | cytosol | 3.5.2.5 | ECP029894212_RS21140 | -
NTD11: 5-Nucleotidase (IMP) | Water + IMP → Inosine + hydrogenphosphate | cytosol | 3.1.3.5, 3.1.3.99 | ECP029894212_RS21295 | -
URDGLYCD: ureidoglycolate dehydrogenase | Nicotinamide adenine dinucleotide + (-)-Ureidoglycolate → proton + Nicotinamide adenine dinucleotide - reduced + Oxalureate | cytosol | 1.1.1.154 | ECP029894212_RS21115 | -
URDGLYCR: (S)-urdglyc[c]:nad[c]P+ oxidoreductase | Nicotinamide adenine dinucleotide phosphate + (-)-Ureidoglycolate ⇌ proton + Nicotinamide adenine dinucleotide phosphate - reduced + Oxalureate | cytosol | 1.1.1.154 | ECP029894212_RS21115 | -